Lactobacillus rhamnosus strain Pen (Tjmoutinho/Lactobacillus): Drug metabolism - cytochrome P450
Organism: Lacticaseibacillus rhamnosus
3 reactions and 2 genes.
The model file names no subsystems; reactions are grouped by the subsystem or pathway that their identifiers have in BiGG, VMH, KEGG or MetaCyc, so a group may be only a fragment of its pathway.

- NAD + 4-Hydroxy-5-phenyltetrahydro-1,3-oxazin-2-one ⇌ NADH + H+ + 5-Phenyl-1,3-oxazinane-2,4-dione in the cytosol. 4-hydroxy-5-phenyltetrahydro-1,3-oxazin-2-one:NAD+ oxidoreductase (EC 1.1.1.1), encoded by 47715_._277_._peg_._2406 or 47715_._277_._peg_._418.
- NADH + H+ + Aldophosphamide ⇌ NAD + Alcophosphamide in the cytosol. alcophosphamide:NAD+ oxidoreductase (EC 1.1.1.1), encoded by 47715_._277_._peg_._2406 or 47715_._277_._peg_._418.
- NAD + 2-Phenyl-1,3-propanediol monocarbamate ⇌ NADH + H+ + 3-Carbamoyl-2-phenylpropionaldehyde in the cytosol. 2-phenyl-1,3-propanediol monocarbamate:NAD+ oxidoreductase (EC 1.1.1.1), encoded by 47715_._277_._peg_._2406 or 47715_._277_._peg_._418.